Path2Models BMID000000142584: Tyrosine metabolism
Organism: Raoultella ornithinolytica B6
20 reactions and 19 genes.
The model assigns no subsystems; reactions are grouped by the KEGG pathway of their KEGG reaction, so a group may be only a fragment of its pathway. Arrows are two-way because the pipeline did not curate directions.

reaction | equation | compartment | EC | gene rule | PMID
MNXR4910_i: Succinate-semialdehyde:NADP+ oxidoreductase | 2 H(+) + succinate(2-) + NADPH <=> 4-oxobutanoate + H2O + NADP(+) | intracellular | 1.2.1.16, 1.2.1.79 | RORB6_13935 or RORB6_15595 | -
MNXR59642_i: 5-carboxymethyl-2-hydroxymuconic-semialdehyde:NADP+ oxidoreductase | H(+) + H(+) + (3E)-5-oxopent-3-ene-1,2,5-tricarboxylate + NADPH <=> 5-Carboxymethyl-2-hydroxymuconic semialdehyde + H2O + NADP(+) | intracellular | 1.1.1.312, 1.2.1.45 | RORB6_15530 | -
MNXR56777_i: 3,4-Dihydroxyphenylacetate:oxygen 2,3-oxidoreductase (decyclizing) | H(+) + 5-Carboxymethyl-2-hydroxymuconic semialdehyde <=> dioxygen + (3,4-dihydroxyphenyl)acetate | intracellular | 1.13.11.15 | RORB6_15535 | -
MNXR10295_i: 4-hydroxyphenylacetate,NADH:oxygen oxidoreductase (3-hydroxylating) | H2O + (3,4-dihydroxyphenyl)acetate + NAD(+) <=> H(+) + NADH(2-) + dioxygen + 4-hydroxyphenylacetate | intracellular | 1.14.14.9 | RORB6_15565 or RORB6_15570 | -
MNXR4909_i: Succinate-semialdehyde:NAD+ oxidoreductase | 2 H(+) + NADH(2-) + succinate(2-) <=> 4-oxobutanoate + H2O + NAD(+) | intracellular | 1.2.1.16, 1.2.1.24 | RORB6_13935 or RORB6_15595 | -
MNXR111_i: 3,4-dihydroxyphenylethyleneglycol:NAD+ oxidoreductase | 3,4-dihydroxyphenylethyleneglycol + NAD(+) <=> H(+) + NADH(2-) + 3,4-dihydroxymandelaldehyde | intracellular | 1.1.1.1 | RORB6_03955 or RORB6_06675 or RORB6_07300 | -
MNXR15304_i: 3-Hydroxyphenylacetate,NADH:oxygen oxidoreductase (3-hydroxylating) | H2O + (3,4-dihydroxyphenyl)acetate + NAD(+) <=> H(+) + NADH(2-) + 3-hydroxyphenylacetate + dioxygen | intracellular | 1.14.14.9 | RORB6_15565 or RORB6_15570 | -
MNXR56603_i: 5-carboxymethyl-2-hydroxymuconic-semialdehyde:NAD+ oxidoreductase | 2 H(+) + NADH(2-) + (3E)-5-oxopent-3-ene-1,2,5-tricarboxylate <=> 5-Carboxymethyl-2-hydroxymuconic semialdehyde + H2O + NAD(+) | intracellular | 1.1.1.312, 1.2.1.45, 1.2.1.60 | RORB6_15530 | -
MNXR120_i: 4-Hydroxyphenylpyruvate:oxygen oxidoreductase (hydroxylating,decarboxylating) | CO(2) + homogentisate <=> 3-(4-hydroxyphenyl)pyruvate + dioxygen | intracellular | 1.13.11.27 | RORB6_04235 | -
MNXR32524_i: L-tyrosine:2-oxoglutarate aminotransferase | 2-oxoglutarate + L-tyrosine zwitterion <=> 3-(4-hydroxyphenyl)pyruvate + L-glutamate | intracellular | 2.6.1.1, 2.6.1.5, 2.6.1.57, 2.6.1.9 | RORB6_02205 or RORB6_12690 or RORB6_17260 | -
MNXR14134_i: L-Tyrosine:oxygen oxidoreductase (deaminating) | H(+) + H2O + dioxygen + L-tyrosine zwitterion <=> H(+) + NH4(+) + 3-(4-hydroxyphenyl)pyruvate + hydrogen peroxide | intracellular | 1.4.3.2 | RORB6_02205 or RORB6_12690 or RORB6_17260 | -
MNXR18726_i: L-tyrosine:pyruvate aminotransferase | pyruvate + L-tyrosine zwitterion <=> 3-(4-hydroxyphenyl)pyruvate + L-alanine zwitterion | intracellular | 2.6.1.58 | RORB6_02205 or RORB6_12690 or RORB6_17260 | -
MNXR5174_i: Tyramine:oxygen oxidoreductase(deaminating)(flavin-containing) | H2O + dioxygen + tyramine <=> NH4(+) + hydrogen peroxide + (4-hydroxyphenyl)acetaldehyde | intracellular | 1.4.3.21, 1.4.3.22, 1.4.3.4, 1.4.3.6, 1.4.9.2 | RORB6_07560 | -
MNXR222_i: 4-(2-Aminoethyl)-1,2-benzenediol:oxygen oxidoreductase(deaminating)(flavin-containing) | H2O + dopamine + dioxygen <=> 3,4-dihydroxyphenylacetaldehyde + NH4(+) + hydrogen peroxide | intracellular | 1.4.3.21, 1.4.3.4, 1.4.3.6, 1.4.9.2 | RORB6_07560 | -
MNXR59271_i: 4-hydroxy-2-oxo-heptandioate succinate semialdehyde-lyase (pyruvate-forming) | 4-oxobutanoate + pyruvate <=> 4-hydroxy-2-ketopimelate | intracellular | 4.1.2.-, 4.1.2.n4 | RORB6_15550 | -
MNXR59732_i: R04895 | 2-oxohept-3-enedioate + H2O <=> 4-hydroxy-2-ketopimelate | intracellular | 4.2.1.- | RORB6_15545 | -
MNXR59607_i: R04131 | H2O + 2-Oxohept-3-enedioate <=> 4-hydroxy-2-ketopimelate | intracellular | 4.2.1.- | RORB6_15545 | -
MNXR41530_i: 5-Carboxymethyl-2-hydroxymuconate delta2,delta4-2-oxo,delta3-isomerase | (3E)-5-oxopent-3-ene-1,2,5-tricarboxylate <=> 5-Carboxy-2-oxohept-3-enedioate | intracellular | 5.3.3.10 | RORB6_15540 | -
MNXR41531_i: 5-oxopent-3-ene-1,2,5-tricarboxylate carboxy-lyase | H(+) + 5-Carboxy-2-oxohept-3-enedioate <=> CO(2) + 2-oxohept-3-enedioate | intracellular | 4.1.1.68 | RORB6_15520 or RORB6_15525 | -
MNXR41433_i: R04134 | 2-oxohept-3-enedioate <=> 2-Oxohept-3-enedioate | intracellular | 5.3.3.- | RORB6_15520 or RORB6_15525 | -

Genes: RORB6_04235, RORB6_13935, RORB6_15595, RORB6_03955, RORB6_06675, RORB6_07300, RORB6_15535, RORB6_15565, RORB6_15570, RORB6_15540, RORB6_15520, RORB6_15525, RORB6_15545, RORB6_15550, RORB6_15530, RORB6_07560, RORB6_02205, RORB6_12690, RORB6_17260